# Metabolic pathways - Meriones unguiculatus (Mongolian gerbil) (part 9 of 15)
KEGG pathway mun01100
Organism: Meriones unguiculatus (Mongolian gerbil) (Eukaryotes > Animals > Mammals > Rodents)
The steps and any description are KEGG's general ones. This genome's genes are matched to them by orthology.

## Further reactions
* 3-Fumarylpyruvate <=> Fumarate + Pyruvate. 3-Fumarylpyruvate + H2O <=> Fumarate + Pyruvate (R01085, EC 3.7.1.5). Catalysed by acylpyruvate hydrolase: Fahd1 (110548674).
* Gentisate aldehyde <=> 2,5-Dihydroxybenzoate. 2,5-Dihydroxybenzoate + Hydrogen peroxide <=> Gentisate aldehyde + Oxygen + H2O (R02657, EC 1.2.3.1). Catalysed by aldehyde oxidase: 110559600, 110559602, 110559604, 110559605.
* L-Phenylalanine <=> Phenethylamine. L-Phenylalanine <=> Phenethylamine + CO2 (R00699, EC 4.1.1.28). Catalysed by aromatic-L-amino-acid/L-tryptophan decarboxylase: Ddc.
* L-Phenylalanine <=> L-Tyrosine. Tetrahydrobiopterin + L-Phenylalanine + Oxygen <=> Dihydrobiopterin + L-Tyrosine + H2O (R01795, EC 1.14.16.1). Catalysed by phenylalanine-4-hydroxylase: Pah (110566216).
* L-Tyrosine + 3,4-Dihydroxy-L-phenylalanine <=> Dopaquinone. 3,4-Dihydroxy-L-phenylalanine + L-Tyrosine + Oxygen <=> Dopaquinone + 3,4-Dihydroxy-L-phenylalanine + H2O (R02078, EC 1.14.18.1). Catalysed by tyrosinase: Tyr.
* 3-(4-Hydroxyphenyl)pyruvate <=> 2-Hydroxy-3-(4-hydroxyphenyl)propenoate (R03342, EC 5.3.2.1). Catalysed by phenylpyruvate tautomerase: Mif.
* 4-Hydroxyphenylacetaldehyde <=> 4-Hydroxyphenylacetate. 4-Hydroxyphenylacetaldehyde + NAD+ + H2O <=> 4-Hydroxyphenylacetate + NADH + H+ (R02695, EC 1.2.1.5). Catalysed by aldehyde dehydrogenase (NAD(P)+): Aldh3a1, Aldh3b1, 110547153, 110547316.
* 4-Hydroxyphenylacetaldehyde <=> 4-Hydroxyphenylacetate. 4-Hydroxyphenylacetaldehyde + NADP+ + H2O <=> 4-Hydroxyphenylacetate + NADPH + H+ (R02697, EC 1.2.1.5). Catalysed by aldehyde dehydrogenase (NAD(P)+): Aldh3a1, Aldh3b1, 110547153, 110547316.
* 4-Coumaryl alcohol <=> p-Hydroxyphenyl lignin (R04007, EC 1.11.1.7). Catalysed by peroxiredoxin 6: Prdx6 (110560514).
* Coniferyl alcohol <=> Guaiacyl lignin (R02596, EC 1.11.1.7). Catalysed by peroxiredoxin 6: Prdx6.
* Sinapyl alcohol <=> Syringyl lignin (R03919, EC 1.11.1.7). Catalysed by peroxiredoxin 6: Prdx6.
* cis-Aconitate <=> Itaconate. cis-Aconitate <=> Itaconate + CO2 (R02243, EC 4.1.1.6). Catalysed by aconitate decarboxylase: Acod1 (110550935).
* Citrate <=> beta-Citryl-L-glutamate. ATP + Citrate + L-Glutamate <=> ADP + Orthophosphate + beta-Citryl-L-glutamate (R10677, EC 6.3.1.17). Catalysed by beta-citrylglutamate/N-acetylaspartylglutamate synthase: Rimklb (110556298).
* 3-Phospho-D-glyceroyl phosphate <=> 2,3-Bisphospho-D-glycerate (R01662, EC 5.4.2.4). Catalysed by bisphosphoglycerate/phosphoglycerate mutase: Bpgm.
* 2,3-Bisphospho-D-glycerate <=> 3-Phospho-D-glycerate. 2,3-Bisphospho-D-glycerate + Protein histidine <=> 3-Phospho-D-glycerate + Protein N(tau)-phospho-L-histidine (R01516, EC 5.4.2.11). Catalysed by bisphosphoglycerate/phosphoglycerate mutase: Bpgm.
* 2,3-Bisphospho-D-glycerate <=> 2-Phospho-D-glycerate. 2,3-Bisphospho-D-glycerate + H2O <=> 2-Phospho-D-glycerate + Orthophosphate (R09532, EC 3.1.3.80). Catalysed by multiple inositol-polyphosphate phosphatase / 2,3-bisphosphoglycerate 3-phosphatase: Minpp1 (110562929).
* D-Ribulose 5-phosphate <=> D-Ribulose. ATP + D-Ribulose <=> ADP + D-Ribulose 5-phosphate (R01526, EC 2.7.1.47). Catalysed by D-ribulokinase: Fggy (110565595).
* GTP <=> GMP. GTP + H2O <=> GMP + Diphosphate (R00426, EC 3.6.1.9). Catalysed by ectonucleotide pyrophosphatase/phosphodiesterase family member 1/3: Enpp1, Enpp3.
* GMP <=> GDP. GDP + H2O <=> GMP + Orthophosphate (R00328, EC 3.6.1.5, 3.6.1.6). Catalysed by apyrase: Entpd1, Entpd8, Entpd3; ectonucleoside triphosphate diphosphohydrolase 5/6: Entpd5 (110546974), Entpd6 (110565692); soluble calcium-activated nucleotidase 1: Cant1 (110550202); ectonucleoside triphosphate diphosphohydrolase 4: Entpd4 (110554941).
* GDP <=> GTP. GTP + H2O <=> GDP + Orthophosphate (R00335, EC 3.6.1.5). Catalysed by apyrase: Entpd1, Entpd8, Entpd3.
* Guanosine 3'-diphosphate 5'-triphosphate <=> Guanosine 3',5'-bis(diphosphate). Guanosine 3'-diphosphate 5'-triphosphate + H2O <=> Guanosine 3',5'-bis(diphosphate) + Orthophosphate (R03409, EC 3.6.1.11). Catalysed by exopolyphosphatase: Prune1 (110560777).
* Guanosine 3',5'-bis(diphosphate) <=> GDP. Guanosine 3',5'-bis(diphosphate) + H2O <=> GDP + Diphosphate (R00336, EC 3.1.7.2). Catalysed by guanosine-3',5'-bis(diphosphate) 3'-pyrophosphohydrolase: Hddc3 (110553371).
* GDP <=> GTP. GTP + Pyruvate <=> GDP + Phosphoenolpyruvate (R00430, EC 2.7.1.40). Catalysed by pyruvate kinase: Pkm; pyruvate kinase isozymes R/L: Pklr.
* GTP <=> 3',5'-Cyclic GMP. GTP <=> 3',5'-Cyclic GMP + Diphosphate (R00434, EC 4.6.1.1, 4.6.1.2). Catalysed by adenylate cyclase 1: Adcy1 (110555169); adenylate cyclase 2: Adcy2 (110550962); adenylate cyclase 3: Adcy3 (110555185); adenylate cyclase 4: Adcy4 (110556521); adenylate cyclase 5: Adcy5 (110547229); adenylate cyclase 6: Adcy6 (110559444); adenylate cyclase 7: Adcy7 (110560723); adenylate cyclase 8: Adcy8 (110561696); adenylate cyclase 9: Adcy9 (110545944); adenylate cyclase 10: Adcy10 (110561746); guanylate cyclase soluble subunit alpha: Gucy1a2 (110550450), Gucy1a1 (110566017); guanylate cyclase soluble subunit beta: Gucy1b1 (110566016), 110566519; heat-stable enterotoxin receptor: Gucy2c (110552758); guanylate cyclase 2D/E: Gucy2d (110551701), 110560570; guanylate cyclase 2F: Gucy2f (110542656); atrial natriuretic peptide receptor 1: Npr1 (110554242); atrial natriuretic peptide receptor 2: Npr2 (110561887); guanylate cyclase 2G: 110560937.
* 3',5'-Cyclic GMP <=> GMP. 3',5'-Cyclic GMP + H2O <=> GMP (R01234, EC 3.1.4.17, 3.1.4.35). Catalysed by rod cGMP-specific 3',5'-cyclic phosphodiesterase subunit alpha: Pde6a (110546700); cGMP-inhibited 3',5'-cyclic phosphodiesterase B: Pde3b (110549429); dual 3',5'-cyclic-AMP and -GMP phosphodiesterase 11: Pde11a (110564711); calcium/calmodulin-dependent 3',5'-cyclic nucleotide phosphodiesterase: Pde1c (110554671), Pde1b (110557591), Pde1a (110562902); rod cGMP-specific 3',5'-cyclic phosphodiesterase subunit beta: Pde6b (110553620); cone cGMP-specific 3',5'-cyclic phosphodiesterase subunit alpha': Pde6c (110558284); retinal rod rhodopsin-sensitive cGMP 3',5'-cyclic phosphodiesterase subunit delta: Pde6d (110561637); retinal rod rhodopsin-sensitive cGMP 3',5'-cyclic phosphodiesterase subunit gamma: Pde6g (110548796); retinal cone rhodopsin-sensitive cGMP 3',5'-cyclic phosphodiesterase subunit gamma: Pde6h (110552747); high affinity cGMP-specific 3',5'-cyclic phosphodiesterase 9: Pde9a (110553310); cGMP-specific 3',5'-cyclic phosphodiesterase: Pde5a (110563856); cGMP-dependent 3',5'-cyclic phosphodiesterase: Pde2a (110550791); cAMP and cAMP-inhibited cGMP 3',5'-cyclic phosphodiesterase 10: Pde10a (110559759); cGMP-inhibited 3',5'-cyclic phosphodiesterase A: Pde3a (110565496).
* Guanine <=> GMP. GMP + Diphosphate <=> Guanine + 5-Phospho-alpha-D-ribose 1-diphosphate (R01229, EC 2.4.2.8). Catalysed by hypoxanthine phosphoribosyltransferase: Hprt1 (110563135).
* Xanthine <=> Xanthosine 5'-phosphate. Xanthosine 5'-phosphate + Diphosphate <=> Xanthine + 5-Phospho-alpha-D-ribose 1-diphosphate (R02142, EC 2.4.2.8). Catalysed by hypoxanthine phosphoribosyltransferase: Hprt1.
* Xanthosine 5'-phosphate <=> Xanthosine. Xanthosine 5'-phosphate + H2O <=> Xanthosine + Orthophosphate (R02719, EC 3.1.3.5). Catalysed by 5'-nucleotidase: Nt5c1b, Nt5c, Nt5c1a, Nt5m, Nt5c2, 110558864; 5'-nucleotidase: Nt5e.
* Xanthosine <=> Xanthine. Xanthosine + Orthophosphate <=> Xanthine + alpha-D-Ribose 1-phosphate (R02297, EC 2.4.2.1). Catalysed by purine-nucleoside phosphorylase: Pnp.
* 1-Methylxanthine <=> 1,7-Dimethylxanthine. 1,7-Dimethylxanthine <=> 1-Methylxanthine (R07943, EC 1.14.14.1). Catalysed by cytochrome P450 family 1 subfamily A2: 110558530.
* 1,7-Dimethylxanthine <=> 5-Acetylamino-6-formylamino-3-methyluracil (R07940, EC 2.3.1.5). Catalysed by arylamine N-acetyltransferase: 110564517, 110564518, 110564521.
* 1,7-Dimethylxanthine <=> 1,7-Dimethyluric acid (R07945, EC 1.14.14.1). Catalysed by cytochrome P450 family 1 subfamily A2: 110558530.
* 1,7-Dimethylxanthine <=> 1,7-Dimethyluric acid. 1,7-Dimethylxanthine + Oxygen + H2O <=> 1,7-Dimethyluric acid + Hydrogen peroxide (R07977, EC 1.17.3.2). Catalysed by xanthine dehydrogenase/oxidase: Xdh.
* dGTP <=> dGMP. dGTP + H2O <=> dGMP + Diphosphate (R01855, EC 3.6.1.-). Catalysed by XTP/dITP diphosphohydrolase: Itpa (110558618).
* Deoxyguanosine <=> dGMP. ATP + Deoxyguanosine <=> ADP + dGMP (R01967, EC 2.7.1.113). Catalysed by deoxycitidine/deoxyadenosine/deoxyguanosine kinase: Dck (110540094); deoxyguanosine kinase: Dguok (110551248).
* Deoxyguanosine <=> dGMP. dGMP + H2O <=> Deoxyguanosine + Orthophosphate (R01968, EC 3.1.3.5, 3.1.3.89). Catalysed by 5'-nucleotidase: Nt5c1b, Nt5c, Nt5c1a, Nt5m, Nt5c2, 110558864; 5'-deoxynucleotidase: Hddc2 (110561581); 5'-nucleotidase: Nt5e.
* Deoxyguanosine <=> Guanine. Deoxyguanosine + Orthophosphate <=> Guanine + 2-Deoxy-D-ribose 1-phosphate (R01969, EC 2.4.2.1). Catalysed by purine-nucleoside phosphorylase: Pnp.
* Dihydrofolate <=> Folate. Dihydrofolate + NAD+ <=> Folate + NADH + H+ (R02235, EC 1.5.1.3). Catalysed by dihydrofolate reductase: Dhfr.
* Folate <=> Tetrahydrofolate. Tetrahydrofolate + 2 NAD+ <=> Folate + 2 NADH + 2 H+ (R00937, EC 1.5.1.3). Catalysed by dihydrofolate reductase: Dhfr.
* Tetrahydrofolate <=> 10-Formyltetrahydrofolate. 10-Formyltetrahydrofolate + NADP+ + H2O <=> Tetrahydrofolate + CO2 + NADPH + H+ (R00941, EC 1.5.1.6). Catalysed by formyltetrahydrofolate dehydrogenase: Aldh1l1 (110549855), Aldh1l2 (110550767).
* 5,10-Methylenetetrahydrofolate <=> 5-Methyltetrahydrofolate. 5-Methyltetrahydrofolate + NADP+ <=> 5,10-Methylenetetrahydrofolate + NADPH + H+ (R01224, EC 1.5.1.53). Catalysed by methylenetetrahydrofolate reductase (NADPH): Mthfr (110555748).
* Tetrahydrofolate <=> Folinic acid. Folinic acid + L-Glutamate <=> Tetrahydrofolate + N-Formyl-L-glutamate (R03189, EC 2.1.2.5). Catalysed by glutamate formiminotransferase / formiminotetrahydrofolate cyclodeaminase: Ftcd.
* Folinic acid <=> 5,10-Methenyltetrahydrofolate. ATP + Folinic acid + H+ <=> ADP + Orthophosphate + 5,10-Methenyltetrahydrofolate (R02301, EC 6.3.3.2). Catalysed by 5-formyltetrahydrofolate cyclo-ligase: Mthfs (110549490).
* 5,10-Methenyltetrahydrofolate <=> 5-Formiminotetrahydrofolate. 5-Formiminotetrahydrofolate + H+ <=> 5,10-Methenyltetrahydrofolate + Ammonia (R02302, EC 4.3.1.4). Catalysed by glutamate formiminotransferase / formiminotetrahydrofolate cyclodeaminase: Ftcd.
* Tetrahydrofolate <=> 10-Formyltetrahydrofolate. L-Methionyl-tRNA + 10-Formyltetrahydrofolate <=> Tetrahydrofolate + N-Formylmethionyl-tRNA (R03940, EC 2.1.2.9). Catalysed by methionyl-tRNA formyltransferase: Mtfmt (110540218).
* Tetrahydrofolate <=> 5,10-Methenyltetrahydrofolate. 5'-Phosphoribosylglycinamide + 5,10-Methenyltetrahydrofolate + H2O <=> 5'-Phosphoribosyl-N-formylglycinamide + Tetrahydrofolate (R04326, EC 2.1.2.2). Catalysed by phosphoribosylamine--glycine ligase / phosphoribosylglycinamide formyltransferase / phosphoribosylformylglycinamidine cyclo-ligase: Gart.
* Folate <=> Tetrahydrofolate. Tetrahydrofolate + 2 NADP+ <=> Folate + 2 NADPH + 2 H+ (R00940, EC 1.5.1.3). Catalysed by dihydrofolate reductase: Dhfr.
* Dihydrofolate <=> Folate. Dihydrofolate + NADP+ <=> Folate + NADPH + H+ (R02236, EC 1.5.1.3). Catalysed by dihydrofolate reductase: Dhfr.
* L-Methionine <=> 4-Methylthio-2-oxobutanoic acid. L-Methionine + H2O + Oxygen <=> 4-Methylthio-2-oxobutanoic acid + Ammonia + Hydrogen peroxide (R00648, EC 1.4.3.2). Catalysed by L-amino-acid oxidase: Il4i1, 110547447, 110547449, 110547463, 110552192.
* Methanethiol <=> Hydrogen sulfide. Methanethiol + Oxygen + H2O <=> Hydrogen sulfide + Formaldehyde + Hydrogen peroxide (R01851, EC 1.8.3.4). Catalysed by methanethiol oxidase: Selenbp1 (110555089).
* Thiosulfate <=> Sulfite. Thiosulfate + Cyanide ion <=> Sulfite + Thiocyanate (R01931, EC 2.8.1.1). Catalysed by thiosulfate/3-mercaptopyruvate sulfurtransferase: Tst, Mpst.
* ADP <=> AMP. ADP + H2O <=> AMP + Orthophosphate (R00122, EC 3.6.1.5). Catalysed by apyrase: Entpd1, Entpd8, Entpd3.
* AMP <=> Adenosine. ATP + Adenosine <=> ADP + AMP (R00185, EC 2.7.1.20). Catalysed by adenosine kinase: Adk (110548873).
* Adenosine <=> Adenine. Adenosine + Orthophosphate <=> Adenine + alpha-D-Ribose 1-phosphate (R01561, EC 2.4.2.1). Catalysed by purine-nucleoside phosphorylase: Pnp; purine-nucleoside/S-methyl-5'-thioadenosine phosphorylase / adenosine deaminase: Lacc1.
* AMP <=> Adenine. AMP + Diphosphate <=> Adenine + 5-Phospho-alpha-D-ribose 1-diphosphate (R00190, EC 2.4.2.7). Catalysed by adenine phosphoribosyltransferase: Aprt (110545196).
* P1,P4-Bis(5'-adenosyl)tetraphosphate <=> ATP. P1,P4-Bis(5'-adenosyl)tetraphosphate + H2O <=> ATP + AMP (R00184, EC 3.6.1.17). Catalysed by bis(5'-nucleosidyl)-tetraphosphatase: Nudt2 (110547105).
* ATP <=> AMP. ATP + H2O <=> AMP + Diphosphate (R00087, EC 3.6.1.9). Catalysed by ectonucleotide pyrophosphatase/phosphodiesterase family member 1/3: Enpp1, Enpp3.
* ATP <=> 3',5'-Cyclic AMP. ATP <=> 3',5'-Cyclic AMP + Diphosphate (R00089, EC 4.6.1.1). Catalysed by adenylate cyclase 1: Adcy1; adenylate cyclase 2: Adcy2; adenylate cyclase 3: Adcy3; adenylate cyclase 4: Adcy4; adenylate cyclase 5: Adcy5; adenylate cyclase 6: Adcy6; adenylate cyclase 7: Adcy7; adenylate cyclase 8: Adcy8; adenylate cyclase 9: Adcy9; adenylate cyclase 10: Adcy10.
* 3',5'-Cyclic AMP <=> AMP. 3',5'-Cyclic AMP + H2O <=> AMP (R00191, EC 3.1.4.17, 3.1.4.53). Catalysed by cAMP-specific phosphodiesterase 4: Pde4c (110549146), Pde4a (110555768), Pde4d (110562135), Pde4b (110562364); cGMP-inhibited 3',5'-cyclic phosphodiesterase B: Pde3b; dual 3',5'-cyclic-AMP and -GMP phosphodiesterase 11: Pde11a; calcium/calmodulin-dependent 3',5'-cyclic nucleotide phosphodiesterase: Pde1c, Pde1b, Pde1a; cGMP-dependent 3',5'-cyclic phosphodiesterase: Pde2a; high affinity cAMP-specific 3',5'-cyclic phosphodiesterase 7: Pde7b (110554632), Pde7a (110562183); high affinity cAMP-specific and IBMX-insensitive 3',5'-cyclic phosphodiesterase 8: Pde8a (110540078), Pde8b (110540896); cAMP and cAMP-inhibited cGMP 3',5'-cyclic phosphodiesterase 10: Pde10a; cGMP-inhibited 3',5'-cyclic phosphodiesterase A: Pde3a.
* dATP <=> dADP. dATP + Pyruvate <=> dADP + Phosphoenolpyruvate (R01138, EC 2.7.1.40). Catalysed by pyruvate kinase: Pkm; pyruvate kinase isozymes R/L: Pklr.
* dADP <=> dAMP. ATP + dAMP <=> ADP + dADP (R01547, EC 2.7.4.3). Catalysed by adenylate kinase: 110546290, Ak2, Ak7, Ak5, Ak4, Ak1, Ak8; adenylate kinase: Ak6; adenylate/nucleoside-diphosphate kinase: Ak9.
* dAMP <=> Deoxyadenosine. dAMP + H2O <=> Deoxyadenosine + Orthophosphate (R02088, EC 3.1.3.5, 3.1.3.89). Catalysed by 5'-nucleotidase: Nt5c1b, Nt5c, Nt5c1a, Nt5m, Nt5c2, 110558864; 5'-deoxynucleotidase: Hddc2; 5'-nucleotidase: Nt5e.
* Deoxyadenosine <=> Deoxyinosine. Deoxyadenosine + H2O <=> Deoxyinosine + Ammonia (R02556, EC 3.5.4.4). Catalysed by adenosine deaminase: Ada.
* Deoxyadenosine <=> Adenine. Deoxyadenosine + Orthophosphate <=> Adenine + 2-Deoxy-D-ribose 1-phosphate (R02557, EC 2.4.2.1). Catalysed by purine-nucleoside phosphorylase: Pnp.
* dAMP <=> Deoxyadenosine. ATP + Deoxyadenosine <=> ADP + dAMP (R02089, EC 2.7.1.76). Catalysed by deoxycitidine/deoxyadenosine/deoxyguanosine kinase: Dck.
* Sulfite <=> Sulfate. Sulfite + Oxygen + H2O <=> Sulfate + Hydrogen peroxide (R00533, EC 1.8.3.1). Catalysed by sulfite oxidase: Suox (110559407).
* Hydrogen sulfide <=> S-Sulfanylglutathione. Hydrogen sulfide + Glutathione + Quinone <=> S-Sulfanylglutathione + Hydroquinone (R11929, EC 1.8.5.8). Catalysed by eukaryotic sulfide quinone oxidoreductase: Sqor (110553250).
* S-Sulfanylglutathione <=> Sulfite. S-Sulfanylglutathione + Oxygen + H2O <=> Glutathione + Sulfite (R08678, EC 1.13.11.18). Catalysed by sulfur dioxygenase: Ethe1 (110539763).
* Cob(I)yrinate a,c diamide <=> Adenosyl cobyrinate a,c diamide. Cob(I)yrinate a,c diamide + ATP <=> Adenosyl cobyrinate a,c diamide + Triphosphate (R05220, EC 2.5.1.17). Catalysed by cob(I)alamin adenosyltransferase: Mmab.
* 1-(5'-Phosphoribosyl)-5-amino-4-imidazolecarboxamide <=> 5-Amino-4-imidazolecarboxyamide. 1-(5'-Phosphoribosyl)-5-amino-4-imidazolecarboxamide + Diphosphate <=> 5-Amino-4-imidazolecarboxyamide + 5-Phospho-alpha-D-ribose 1-diphosphate (R04378, EC 2.4.2.7). Catalysed by adenine phosphoribosyltransferase: Aprt.
* Hypoxanthine <=> Deoxyinosine. Deoxyinosine + Orthophosphate <=> Hypoxanthine + 2-Deoxy-D-ribose 1-phosphate (R02748, EC 2.4.2.1). Catalysed by purine-nucleoside phosphorylase: Pnp.
* IMP <=> Hypoxanthine. IMP + Diphosphate <=> Hypoxanthine + 5-Phospho-alpha-D-ribose 1-diphosphate (R01132, EC 2.4.2.8). Catalysed by hypoxanthine phosphoribosyltransferase: Hprt1.
* IMP <=> GMP. IMP + Ammonia + NADP+ <=> GMP + NADPH + H+ (R01134, EC 1.7.1.7). Catalysed by GMP reductase: Gmpr2 (110556516), Gmpr (110556605).
* Dimethylallyl diphosphate <=> tRNA containing 6-isopentenyladenosine. Dimethylallyl diphosphate + tRNA adenine <=> Diphosphate + tRNA containing 6-isopentenyladenosine (R01122, EC 2.5.1.75). Catalysed by tRNA dimethylallyltransferase: Trit1 (110549955).
* 3-Methyl-2-oxobutanoic acid <=> [Dihydrolipoyllysine-residue (2-methylpropanoyl)transferase] S-(2-methylpropanoyl)dihydrolipoyllysine. 3-Methyl-2-oxobutanoic acid + Enzyme N6-(lipoyl)lysine <=> [Dihydrolipoyllysine-residue (2-methylpropanoyl)transferase] S-(2-methylpropanoyl)dihydrolipoyllysine + CO2 (R01701, EC 1.2.4.4). Catalysed by 2-oxoisovalerate dehydrogenase E1 component subunit alpha: Bckdha; 2-oxoisovalerate dehydrogenase E1 component subunit beta: Bckdhb.
* 2-Oxobutanoate <=> 2-(alpha-Hydroxypropyl)thiamine diphosphate. 2-Oxobutanoate + Thiamin diphosphate <=> 2-(alpha-Hydroxypropyl)thiamine diphosphate + CO2 (R10996, EC 1.2.4.4). Catalysed by 2-oxoisovalerate dehydrogenase E1 component subunit alpha: Bckdha; 2-oxoisovalerate dehydrogenase E1 component subunit beta: Bckdhb.
* 2-(alpha-Hydroxypropyl)thiamine diphosphate <=> Enzyme N6-(S-propyldihydrolipoyl)lysine. 2-(alpha-Hydroxypropyl)thiamine diphosphate + Enzyme N6-(lipoyl)lysine <=> Enzyme N6-(S-propyldihydrolipoyl)lysine + Thiamin diphosphate (R10997, EC 1.2.4.4). Catalysed by 2-oxoisovalerate dehydrogenase E1 component subunit alpha: Bckdha; 2-oxoisovalerate dehydrogenase E1 component subunit beta: Bckdhb.
* (S)-3-Methyl-2-oxopentanoic acid <=> [Dihydrolipoyllysine-residue (2-methylpropanoyl)transferase] S-(2-methylbutanoyl)dihydrolipoyllysine. (S)-3-Methyl-2-oxopentanoic acid + Enzyme N6-(lipoyl)lysine <=> [Dihydrolipoyllysine-residue (2-methylpropanoyl)transferase] S-(2-methylbutanoyl)dihydrolipoyllysine + CO2 (R04225, EC 1.2.4.4). Catalysed by 2-oxoisovalerate dehydrogenase E1 component subunit alpha: Bckdha; 2-oxoisovalerate dehydrogenase E1 component subunit beta: Bckdhb.
* (S)-2-Methylbutanoyl-CoA <=> [Dihydrolipoyllysine-residue (2-methylpropanoyl)transferase] S-(2-methylbutanoyl)dihydrolipoyllysine. (S)-2-Methylbutanoyl-CoA + Enzyme N6-(dihydrolipoyl)lysine <=> CoA + [Dihydrolipoyllysine-residue (2-methylpropanoyl)transferase] S-(2-methylbutanoyl)dihydrolipoyllysine (R03174, EC 2.3.1.168). Catalysed by 2-oxoisovalerate dehydrogenase E2 component (dihydrolipoyl transacylase): Dbt.
* D-Fructose <=> D-Fructose 6-phosphate. ATP + D-Fructose <=> ADP + D-Fructose 6-phosphate (R00760, EC 2.7.1.1). Catalysed by hexokinase: Hk3, Hk2, Hk1, Hkdc1.
* D-Fructose <=> D-Fructose 1-phosphate. ATP + D-Fructose <=> ADP + D-Fructose 1-phosphate (R00866, EC 2.7.1.3). Catalysed by ketohexokinase: Khk (110547704).
* D-Fructose 1-phosphate <=> Glycerone phosphate. D-Fructose 1-phosphate <=> Glycerone phosphate + D-Glyceraldehyde (R02568, EC 4.1.2.13). Catalysed by fructose-bisphosphate aldolase, class I: Aldoa, Aldoc, 110562403, Aldob.
* alpha-D-Glucose <=> beta-D-Glucose (R01602, EC 5.1.3.3). Catalysed by aldose 1-epimerase: Galm.
* beta-D-Glucose <=> beta-D-Glucose 6-phosphate. ATP + beta-D-Glucose <=> ADP + beta-D-Glucose 6-phosphate (R01600, EC 2.7.1.1, 2.7.1.2). Catalysed by hexokinase: Hk3, Hk2, Hk1, Hkdc1; glucokinase: Gck.
* beta-D-Glucose <=> beta-D-Glucose 6-phosphate. beta-D-Glucose + ADP <=> beta-D-Glucose 6-phosphate + AMP (R09086, EC 2.7.1.147). Catalysed by ADP-dependent glucokinase: Adpgk.
* alpha-D-Glucose <=> Dextrin. Dextrin + H2O <=> D-Glucose + Dextrin (R01791, EC 3.2.1.10, 3.2.1.3). Catalysed by sucrase-isomaltase: Si (110539420); maltase-glucoamylase: Mgam (110553941), 110553966.
* alpha-D-Glucose 6-phosphate <=> alpha-D-Glucose. alpha-D-Glucose 6-phosphate + H2O <=> alpha-D-Glucose + Orthophosphate (R01788, EC 3.1.3.9). Catalysed by glucose-6-phosphatase: G6pc2 (110547784), G6pc1 (110550903), G6pc3 (110551875).
* (Man)1 (Ser/Thr)1 <=> (GlcNAc)1 (Man)1 (Ser/Thr)1. UDP-N-acetyl-D-glucosamine + G13027 <=> UDP + G13026 (R07619, EC 2.4.1.-). Catalysed by beta-1,2-N-acetylglucosaminyltransferase: Pomgnt1 (110563069).
* (GlcNAc)1 (Man)1 (Ser/Thr)1 <=> (GlcNAc)2 (Man)1 (Ser/Thr)1. UDP-N-acetyl-D-glucosamine + G13026 <=> UDP + G13028 (R07621, EC 2.4.1.-). Catalysed by mannosyl alpha-1,6-glycoprotein beta-1,6-N-acetyl-glucosaminyltransferase, isozyme B: Mgat5b.
* CTP <=> CMP. CTP + H2O <=> CMP + Diphosphate (R00515, EC 3.6.1.9). Catalysed by ectonucleotide pyrophosphatase/phosphodiesterase family member 1/3: Enpp1, Enpp3.
* CMP <=> Cytidine. CMP + H2O <=> Cytidine + Orthophosphate (R00511, EC 3.1.3.5, 3.1.3.91). Catalysed by 5'-nucleotidase: Nt5c1b, Nt5c, Nt5c1a, Nt5m, Nt5c2, 110558864; 5'-nucleotidase: Nt5e; 7-methylguanosine nucleotidase: Nt5c3a (110561451), Nt5c3b (110563587).
* Cytidine <=> Uridine. Cytidine + H2O <=> Uridine + Ammonia (R01878, EC 3.5.4.5). Catalysed by cytidine deaminase: Cda (110544986).
* Malonate <=> Malonyl-CoA. ATP + Malonate + CoA <=> AMP + Diphosphate + Malonyl-CoA (R12300, EC 6.2.1.76, 6.2.1.-). Catalysed by malonyl-CoA/methylmalonyl-CoA synthetase: Acsf3.
* CMP <=> Cytidine. ATP + Cytidine <=> ADP + CMP (R00513, EC 2.7.1.48). Catalysed by uridine kinase: Uck2 (110551798), Uckl1 (110553939), Uck1 (110560285).
* CMP <=> Cytidine. UTP + Cytidine <=> UDP + CMP (R00516). Catalysed by uridine kinase: Uck2, Uckl1, Uck1.
* CMP <=> Cytidine. GTP + Cytidine <=> GDP + CMP (R00517, EC 2.7.1.48). Catalysed by uridine kinase: Uck2, Uckl1, Uck1.
* CMP <=> Cytidine. dATP + Cytidine <=> dADP + CMP (R01548). Catalysed by uridine kinase: Uck2, Uckl1, Uck1.
* CMP <=> Cytidine. dGTP + Cytidine <=> dGDP + CMP (R02091). Catalysed by uridine kinase: Uck2, Uckl1, Uck1.
* CMP <=> Cytidine. dCTP + Cytidine <=> dCDP + CMP (R02371). Catalysed by uridine kinase: Uck2, Uckl1, Uck1.
* CMP <=> Cytidine. dUTP + Cytidine <=> dUDP + CMP (R02372). Catalysed by uridine kinase: Uck2, Uckl1, Uck1.
* CTP <=> CDP. CTP + H2O <=> CDP + Orthophosphate (R00569, EC 3.6.1.5). Catalysed by apyrase: Entpd1, Entpd8, Entpd3.
* CDP <=> CMP. ATP + CMP <=> ADP + CDP (R00512, EC 2.7.4.14). Catalysed by UMP-CMP kinase: Cmpk1; UMP-CMP kinase 2, mitochondrial: Cmpk2.
* CDP <=> CMP. CDP + H2O <=> CMP + Orthophosphate (R00514, EC 3.6.1.5). Catalysed by apyrase: Entpd1, Entpd8, Entpd3.
* dCTP <=> dCMP. dCTP + H2O <=> dCMP + Diphosphate (R01668, EC 3.6.1.12). Catalysed by dCTP diphosphatase: Dctpp1 (110547975).
* UTP <=> UDP. UTP + H2O <=> UDP + Orthophosphate (R00159, EC 3.6.1.5). Catalysed by apyrase: Entpd1, Entpd8, Entpd3.
* dUDP <=> dUMP. ATP + dUMP <=> ADP + dUDP (R02098, EC 2.7.4.9). Catalysed by dTMP kinase: Dtymk.
* dUMP <=> dCMP. dCMP + H2O <=> dUMP + Ammonia (R01663, EC 3.5.4.12). Catalysed by dCMP deaminase: Dctd (110563950).
* L-Lysine + Biotin <=> Biocytin. Biocytin + H2O <=> Biotin + L-Lysine (R01077, EC 3.5.1.12). Catalysed by biotinidase: 110543129, Btd (110551270).
* D-Proline <=> 1-Pyrroline-2-carboxylate. D-Proline + Oxygen <=> 1-Pyrroline-2-carboxylate + Hydrogen peroxide (R02894, EC 1.4.3.3). Catalysed by D-amino-acid oxidase: Dao.
* Cadaverine <=> 5-Aminopentanal. Cadaverine + H2O + Oxygen <=> 5-Aminopentanal + Ammonia + Hydrogen peroxide (R06740, EC 1.4.3.21). Catalysed by primary-amine oxidase: Aoc3 (110550906), Aoc2 (110550907).
* (S)-2,3,4,5-Tetrahydropyridine-2-carboxylate <=> L-Pipecolate. L-Pipecolate + Oxygen <=> (S)-2,3,4,5-Tetrahydropyridine-2-carboxylate + Hydrogen peroxide (R02204, EC 1.5.3.7). Catalysed by sarcosine oxidase / L-pipecolate oxidase: Pipox.
* L-Serine <=> D-Serine (R00589, EC 5.1.1.18). Catalysed by serine racemase: Srr (110551469).
* L-Serine <=> Dehydroalanine. L-Serine <=> Dehydroalanine + H2O (R00590, EC 4.3.1.17). Catalysed by L-serine/L-threonine ammonia-lyase: Sdsl, Sds.
* L-Serine <=> L-Cysteine. L-Serine + Hydrogen sulfide <=> L-Cysteine + H2O (R00891, EC 4.2.1.22). Catalysed by cystathionine beta-synthase: Cbs.
* L-Serine <=> 5,10-Methylenetetrahydromethanopterin. L-Serine + 5,6,7,8-Tetrahydromethanopterin <=> 5,10-Methylenetetrahydromethanopterin + Glycine + H2O (R09099, EC 2.1.2.1). Catalysed by glycine hydroxymethyltransferase: Shmt2, Shmt1.
* Chitin <=> N-Acetyl-D-glucosamine. Chitin + H2O <=> N-Acetyl-D-glucosamine + Chitin (R01206, EC 3.2.1.14). Catalysed by chitinase: 110540686, 110542927, Chit1 (110546750).
* N-Acetyl-D-glucosamine <=> N-Acetyl-D-mannosamine (R01207, EC 5.1.3.8). Catalysed by N-acylglucosamine 2-epimerase: 110542610, Renbp (132649837), 132649839, 132650049.
* Chitin <=> Chitobiose. Chitin + H2O <=> Chitobiose + Chitin (R02334, EC 3.2.1.14). Catalysed by chitinase: 110540686, 110542927, Chit1.
* Chitobiose <=> N-Acetyl-D-glucosamine. Chitobiose + H2O <=> 2 N-Acetyl-D-glucosamine (R00022, EC 3.2.1.52). Catalysed by hexosaminidase: Hexa, Hexb.
* Uroporphyrinogen I <=> Coproporphyrinogen I. Uroporphyrinogen I <=> Coproporphyrinogen I + 4 CO2 (R04972, EC 4.1.1.37). Catalysed by uroporphyrinogen decarboxylase: Urod.
* Heme <=> Biliverdin. Heme + 3 [Reduced NADPH---hemoprotein reductase] + 3 Oxygen <=> Biliverdin + CO + Fe2+ + 3 [Oxidized NADPH---hemoprotein reductase] + 3 H2O (R00311, EC 1.14.14.18). Catalysed by heme oxygenase 1: 110544368, Hmox1 (110560720); heme oxygenase 2: Hmox2 (110545942).
* Heme <=> Cytochrome c. Cytochrome c <=> Apocytochrome c + Heme (R02480, EC 4.4.1.17). Catalysed by cytochrome c heme-lyase: 110541444.
* Heme <=> Heme O. Heme + H2O + trans,trans-Farnesyl diphosphate <=> Heme O + Diphosphate (R07411, EC 2.5.1.141). Catalysed by heme o synthase: 110556789.
* Heme O <=> Heme A. Heme O + H2O + 2 Acceptor <=> Heme A + 2 Reduced acceptor (R07412, EC 1.17.99.9). Catalysed by heme a synthase: Cox15 (110552967).
* L-Proline <=> Hydroxyproline. L-Proline + 2-Oxoglutarate + Oxygen <=> Hydroxyproline + Succinate + CO2 (R01252, EC 1.14.11.2). Catalysed by prolyl 4-hydroxylase: P4ha2 (110561718), P4ha3 (110563566), P4ha1 (110566323).
* Hydroxyproline <=> L-1-Pyrroline-3-hydroxy-5-carboxylate. Hydroxyproline + NAD+ <=> L-1-Pyrroline-3-hydroxy-5-carboxylate + NADH + H+ (R03291, EC 1.5.1.2). Catalysed by pyrroline-5-carboxylate reductase: Pycr1, Pycr2, Pycr3.
